Benzoate degradation in Staphylococcus aureus subsp. aureus JH9
Subsystem of 359786.13 (emmamglass/PATHGENN), a genome-scale metabolic model of Staphylococcus aureus subsp. aureus JH9. It holds 8 reactions and 10 genes.
The model file names no subsystems; reactions are grouped by the subsystem or pathway that their identifiers have in BiGG, VMH, KEGG or MetaCyc, so a group may be only a fragment of its pathway.
Identifiers like sscu:CEP64_11260 are KEGG genes, often of other species, which seem to stand in for this genome's matching genes.

reaction | equation | compartment | EC | gene rule | PMID
4-Carboxymethylbut-3-en-4-olide enol-lactonohydrolase | 3-oxoadipate-enol-lactone + H2O <=> 3-Oxoadipate + H+ | cytosol | 3.1.1.24 | sscu:CEP64_11260 or pyg:AWM70_15485 or pgq:FK545_10920 | -
3-hydroxypimeloyl-CoA:NAD+ oxidoreductase | 3-Hydroxypimelyl-CoA + NAD <=> 3-Ketopimelyl-CoA + NADH + H+ | cytosol | 1.1.1.259 | sau:SA0224 | -
dicarboxylate 3oxoacyl-coa thiolase (c7:0) | CoA + 3-Ketopimelyl-CoA <=> Acetyl-CoA + Glutaryl-CoA | cytosol | 2.3.1.- | sah:SaurJH1_0221 | -
2-Hydroxy-4-oxobutane-1,2,4-tricarboxylate 2,3-hydro-lyase | 4-Carboxy-4-hydroxy-2-oxoadipate <=> 4-Oxalomesaconate + H2O | cytosol | 4.2.1.83 | mse:Msed_1056 | -
2,3-Dihydroxybenzoate carboxy-lyase | 2,3-Dihydroxybenzoate + H+ => Catechol + CO2 | cytosol | 4.1.1.46 | psin:CAK95_14285 | -
Catechol:oxygen 2,3-oxidoreductase(decyclizing) | O2 + Catechol => 2-Hydroxymuconic semialdehyde + H+ | cytosol | 1.13.11.2 | sau:SA2310 or sau:SA1037 | -
2,3-dihydroxybenzenesulfonate 2,3-dioxygenase | 3-Sulfocatechol + H2O + O2 => 2 H+ + Sulfite + 2-Hydroxymuconate | cytosol | 1.13.11.2 | sau:SA2310 or sau:SA1037 | -
4-oxalocrotonate tautomerase | 2-Hydroxymuconate <=> 4-Oxalocrotonate | cytosol | 5.3.2.-, 5.3.2.6 | sau:SAS044 | -